One subsystem of 2014_05_05_model (marichards/methanococcus), a genome-scale metabolic model of Methanococcus maripaludis S2: 4 reactions and 4 genes.
The model file names no subsystems; reactions are grouped by the subsystem or pathway that their identifiers have in BiGG, VMH, KEGG or MetaCyc, so a group may be only a fragment of its pathway.

1. 6-Carboxyhyxanoate:CoA ligase (AMP-forming), EC 6.2.1.14
   H + CoA + ATP + Pimelate -> PPi + AMP + Pimeloyl-CoA  (cytosol)
   Genes: fig|267377.1.peg.1575

2. 6-Carboxyhexanoyl-CoA:L-alanine C-carboxyhexanoyltransferase, EC 2.3.1.47
   H + L-Alanine + Pimeloyl-CoA -> CO2 + CoA + 8-Amino-7-oxononanoate  (cytosol)
   Genes: fig|267377.1.peg.1574

3. S-Adenosyl-L-methionine:8-amino-7-oxononanoate aminotransferase, EC 2.6.1.62
   S-Adenosyl-L-methionine + 8-Amino-7-oxononanoate <-> 7-8-Diaminononanoate + S-Adenosyl-4-methylthio-2-oxobutanoate  (cytosol)
   Genes: fig|267377.1.peg.865

4. 7,8-Diaminononanoate:carbon-dioxide cyclo-ligase, EC 6.3.3.3
   CO2 + ATP + 7-8-Diaminononanoate -> 3 H + Phosphate + ADP + Dethiobiotin  (cytosol)
   Genes: fig|267377.1.peg.1573

Genes: fig|267377.1.peg.1575, fig|267377.1.peg.1574, fig|267377.1.peg.1573, fig|267377.1.peg.865

Subsystem: Biotin metabolism